Pathway: Biosynthesis of secondary metabolites - Xanthomonas citri pv. citri MN12 (part 1 of 3)
KEGG pathway xcm01110
Organism: Xanthomonas citri pv. citri MN12 (Prokaryotes > Bacteria > other Gammaproteobacteria > Xanthomonas)
Projected from a reference pathway through KEGG orthologs, so not all of it need apply to this organism.
Class: Pathway map

Valine/isoleucine biosynthesis, pyruvate => valine / 2-oxobutanoate => isoleucine (module M00019, complete in this genome):
Step 1: Pyruvate <=> (S)-2-Acetolactate. (S)-2-Acetolactate + CO2 <=> 2 Pyruvate (R00226, EC 2.2.1.6). Catalysed by acetolactate synthase I/II/III large subunit: J164_03613; acetolactate synthase II small subunit: J164_03614.
Step 2: (S)-2-Acetolactate <=> 3-Hydroxy-3-methyl-2-oxobutanoic acid (R05071, EC 1.1.1.86). Catalysed by ketol-acid reductoisomerase: J164_03612.
Step 3: 3-Hydroxy-3-methyl-2-oxobutanoic acid <=> (R)-2,3-Dihydroxy-3-methylbutanoate. (R)-2,3-Dihydroxy-3-methylbutanoate + NADP+ <=> 3-Hydroxy-3-methyl-2-oxobutanoic acid + NADPH + H+ (R04440, EC 1.1.1.86). Catalysed by ketol-acid reductoisomerase: J164_03612.
- Alternative to steps 2-3: (S)-2-Acetolactate => (R)-2,3-Dihydroxy-3-methylbutanoate. (R)-2,3-Dihydroxy-3-methylbutanoate + NADP+ <=> (S)-2-Acetolactate + NADPH + H+ (R04439, EC 1.1.1.86). Catalysed by ketol-acid reductoisomerase: J164_03612.
Step 4: (R)-2,3-Dihydroxy-3-methylbutanoate <=> 3-Methyl-2-oxobutanoic acid. (R)-2,3-Dihydroxy-3-methylbutanoate <=> 3-Methyl-2-oxobutanoic acid + H2O (R04441, EC 4.2.1.9). Catalysed by dihydroxy-acid dehydratase: J164_00462.
Step 5: 3-Methyl-2-oxobutanoic acid <=> L-Valine. L-Valine + 2-Oxoglutarate <=> 3-Methyl-2-oxobutanoic acid + L-Glutamate (R01214, EC 2.6.1.42). Catalysed by branched-chain amino acid aminotransferase: J164_01049.
Step 6: New starting compound: 2-Oxobutanoate <=> (S)-2-Aceto-2-hydroxybutanoate. Pyruvate + 2-Oxobutanoate <=> (S)-2-Aceto-2-hydroxybutanoate + CO2 (R08648, EC 2.2.1.6). Catalysed by acetolactate synthase I/II/III large subunit: J164_03613; acetolactate synthase II small subunit: J164_03614.
Step 7: (S)-2-Aceto-2-hydroxybutanoate <=> (R)-3-Hydroxy-3-methyl-2-oxopentanoate (R05069, EC 1.1.1.86). Catalysed by ketol-acid reductoisomerase: J164_03612.
Step 8: (R)-3-Hydroxy-3-methyl-2-oxopentanoate <=> (R)-2,3-Dihydroxy-3-methylpentanoate. (R)-2,3-Dihydroxy-3-methylpentanoate + NADP+ <=> (R)-3-Hydroxy-3-methyl-2-oxopentanoate + NADPH + H+ (R05068, EC 1.1.1.86). Catalysed by ketol-acid reductoisomerase: J164_03612.
Step 9: (R)-2,3-Dihydroxy-3-methylpentanoate <=> (S)-3-Methyl-2-oxopentanoic acid. (R)-2,3-Dihydroxy-3-methylpentanoate <=> (S)-3-Methyl-2-oxopentanoic acid + H2O (R05070, EC 4.2.1.9). Catalysed by dihydroxy-acid dehydratase: J164_00462.
Step 10: (S)-3-Methyl-2-oxopentanoic acid <=> L-Isoleucine. L-Isoleucine + 2-Oxoglutarate <=> (S)-3-Methyl-2-oxopentanoic acid + L-Glutamate (R02199, EC 2.6.1.42). Catalysed by branched-chain amino acid aminotransferase: J164_01049.

Histidine biosynthesis, PRPP => histidine (module M00026, complete in this genome):
Step 1: 5-Phospho-alpha-D-ribose 1-diphosphate <=> 1-(5-Phospho-D-ribosyl)-ATP. 1-(5-Phospho-D-ribosyl)-ATP + Diphosphate <=> ATP + 5-Phospho-alpha-D-ribose 1-diphosphate (R01071, EC 2.4.2.17). Catalysed by ATP phosphoribosyltransferase: J164_01972.
Step 2: 1-(5-Phospho-D-ribosyl)-ATP <=> Phosphoribosyl-AMP. 1-(5-Phospho-D-ribosyl)-ATP + H2O <=> Phosphoribosyl-AMP + Diphosphate (R04035, EC 3.6.1.31). Catalysed by phosphoribosyl-AMP cyclohydrolase / phosphoribosyl-ATP pyrophosphohydrolase: J164_01979.
Step 3: Phosphoribosyl-AMP <=> 5-(5-Phospho-D-ribosylaminoformimino)-1-(5-phosphoribosyl)-imidazole-4-carboxamide. Phosphoribosyl-AMP + H2O <=> 5-(5-Phospho-D-ribosylaminoformimino)-1-(5-phosphoribosyl)-imidazole-4-carboxamide (R04037, EC 3.5.4.19). Catalysed by phosphoribosyl-AMP cyclohydrolase / phosphoribosyl-ATP pyrophosphohydrolase: J164_01979.
Step 4: 5-(5-Phospho-D-ribosylaminoformimino)-1-(5-phosphoribosyl)-imidazole-4-carboxamide <=> N-(5'-Phospho-D-1'-ribulosylformimino)-5-amino-1-(5''-phospho-D-ribosyl)-4-imidazolecarboxamide (R04640, EC 5.3.1.16). Catalysed by phosphoribosylformimino-5-aminoimidazole carboxamide ribotide isomerase: J164_01977.
Step 5: N-(5'-Phospho-D-1'-ribulosylformimino)-5-amino-1-(5''-phospho-D-ribosyl)-4-imidazolecarboxamide <=> D-erythro-1-(Imidazol-4-yl)glycerol 3-phosphate. N-(5'-Phospho-D-1'-ribulosylformimino)-5-amino-1-(5''-phospho-D-ribosyl)-4-imidazolecarboxamide + L-Glutamine <=> D-erythro-1-(Imidazol-4-yl)glycerol 3-phosphate + 1-(5'-Phosphoribosyl)-5-amino-4-imidazolecarboxamide + L-Glutamate (R04558, EC 4.3.2.10). Catalysed by imidazole glycerol-phosphate synthase subunit HisF: J164_01978; imidazole glycerol-phosphate synthase subunit HisH: J164_01976.
Step 6: D-erythro-1-(Imidazol-4-yl)glycerol 3-phosphate <=> 3-(Imidazol-4-yl)-2-oxopropyl phosphate. D-erythro-1-(Imidazol-4-yl)glycerol 3-phosphate <=> 3-(Imidazol-4-yl)-2-oxopropyl phosphate + H2O (R03457, EC 4.2.1.19). Catalysed by imidazoleglycerol-phosphate dehydratase / histidinol-phosphatase: J164_01975.
Step 7: 3-(Imidazol-4-yl)-2-oxopropyl phosphate <=> L-Histidinol phosphate. L-Histidinol phosphate + 2-Oxoglutarate <=> 3-(Imidazol-4-yl)-2-oxopropyl phosphate + L-Glutamate (R03243, EC 2.6.1.9). Catalysed by histidinol-phosphate aminotransferase: J164_01776, J164_01974, J164_03583.
Step 8: L-Histidinol phosphate <=> L-Histidinol. L-Histidinol phosphate + H2O <=> L-Histidinol + Orthophosphate (R03013, EC 3.1.3.15). Catalysed by imidazoleglycerol-phosphate dehydratase / histidinol-phosphatase: J164_01975.
Step 9: L-Histidinol <=> L-Histidinal. L-Histidinol + NAD+ <=> L-Histidinal + NADH + H+ (R03012, EC 1.1.1.23). Catalysed by histidinol dehydrogenase: J164_01973.
Step 10: L-Histidinal <=> L-Histidine. L-Histidinal + H2O + NAD+ <=> L-Histidine + NADH + H+ (R01163, EC 1.1.1.23). Catalysed by histidinol dehydrogenase: J164_01973.

Riboflavin biosynthesis, plants and bacteria, GTP => riboflavin/FMN/FAD (module M00125, complete in this genome):
Step 1: GTP <=> 2,5-Diamino-6-(5-phospho-D-ribosylamino)pyrimidin-4(3H)-one. GTP + 4 H2O <=> Formate + 2,5-Diamino-6-(5-phospho-D-ribosylamino)pyrimidin-4(3H)-one + 2 Orthophosphate (R00425, EC 3.5.4.25). Catalysed by GTP cyclohydrolase II: J164_03943; 3,4-dihydroxy 2-butanone 4-phosphate synthase / GTP cyclohydrolase II: J164_00869.
Step 2: 2,5-Diamino-6-(5-phospho-D-ribosylamino)pyrimidin-4(3H)-one <=> 5-Amino-6-(5'-phosphoribosylamino)uracil. 2,5-Diamino-6-(5-phospho-D-ribosylamino)pyrimidin-4(3H)-one + H2O <=> 5-Amino-6-(5'-phosphoribosylamino)uracil + Ammonia (R03459, EC 3.5.4.26). Catalysed by diaminohydroxyphosphoribosylaminopyrimidine deaminase / 5-amino-6-(5-phosphoribosylamino)uracil reductase: J164_00865.
Step 3: 5-Amino-6-(5'-phosphoribosylamino)uracil <=> 5-Amino-6-(5'-phospho-D-ribitylamino)uracil. 5-Amino-6-(5'-phospho-D-ribitylamino)uracil + NADP+ <=> 5-Amino-6-(5'-phosphoribosylamino)uracil + NADPH + H+ (R03458, EC 1.1.1.193). Catalysed by diaminohydroxyphosphoribosylaminopyrimidine deaminase / 5-amino-6-(5-phosphoribosylamino)uracil reductase: J164_00865.
Step 4: 5-Amino-6-(5'-phospho-D-ribitylamino)uracil <=> 5-Amino-6-(1-D-ribitylamino)uracil. 5-Amino-6-(5'-phospho-D-ribitylamino)uracil + H2O <=> 5-Amino-6-(1-D-ribitylamino)uracil + Orthophosphate (R07280, EC 3.1.3.104). Catalysed by FMN hydrolase / 5-amino-6-(5-phospho-D-ribitylamino)uracil phosphatase: J164_04114.
Step 5: New starting compound: D-Ribulose 5-phosphate <=> L-3,4-Dihydroxybutan-2-one 4-phosphate. D-Ribulose 5-phosphate <=> L-3,4-Dihydroxybutan-2-one 4-phosphate + Formate (R07281, EC 4.1.99.12). Catalysed by 3,4-dihydroxy 2-butanone 4-phosphate synthase / GTP cyclohydrolase II: J164_00869.
Step 6: 5-Amino-6-(1-D-ribitylamino)uracil + L-3,4-Dihydroxybutan-2-one 4-phosphate <=> 6,7-Dimethyl-8-(D-ribityl)lumazine. 5-Amino-6-(1-D-ribitylamino)uracil + L-3,4-Dihydroxybutan-2-one 4-phosphate <=> 6,7-Dimethyl-8-(D-ribityl)lumazine + 2 H2O + Orthophosphate (R04457, EC 2.5.1.78). Catalysed by 6,7-dimethyl-8-ribityllumazine synthase: J164_00870.
Step 7: 6,7-Dimethyl-8-(D-ribityl)lumazine <=> Riboflavin. 2 6,7-Dimethyl-8-(D-ribityl)lumazine <=> Riboflavin + 5-Amino-6-(1-D-ribitylamino)uracil (R00066, EC 2.5.1.9). Catalysed by riboflavin synthase: J164_00868.
Step 8: Riboflavin <=> FMN. ATP + Riboflavin <=> ADP + FMN (R00549, EC 2.7.1.26). Catalysed by riboflavin kinase / FMN adenylyltransferase: J164_01391.
Step 9: FMN <=> FAD. ATP + FMN <=> Diphosphate + FAD (R00161, EC 2.7.7.2). Catalysed by riboflavin kinase / FMN adenylyltransferase: J164_01391.

Heme biosynthesis, plants and bacteria, glutamate => heme (module M00121, complete in this genome):
Step 1: L-Glutamate <=> L-Glutamyl-tRNA(Glu). tRNA(Glu) + L-Glutamate + ATP <=> L-Glutamyl-tRNA(Glu) + Diphosphate + AMP (R05578, EC 6.1.1.17). Catalysed by glutamyl-tRNA synthetase: J164_03013.
Step 2: L-Glutamyl-tRNA(Glu) <=> (S)-4-Amino-5-oxopentanoate. L-Glutamyl-tRNA(Glu) + NADPH + H+ <=> (S)-4-Amino-5-oxopentanoate + tRNA(Glu) + NADP+ (R04109, EC 1.2.1.70). Catalysed by glutamyl-tRNA reductase: J164_01067.
Step 3: (S)-4-Amino-5-oxopentanoate <=> 5-Aminolevulinate. 5-Aminolevulinate <=> (S)-4-Amino-5-oxopentanoate (R02272, EC 5.4.3.8). Catalysed by glutamate-1-semialdehyde 2,1-aminomutase: J164_03580, J164_04373.
Step 4: 5-Aminolevulinate <=> Porphobilinogen. 2 5-Aminolevulinate <=> Porphobilinogen + 2 H2O (R00036, EC 4.2.1.24). Catalysed by porphobilinogen synthase: J164_04168.
Step 5: Porphobilinogen <=> Hydroxymethylbilane. 4 Porphobilinogen + H2O <=> Hydroxymethylbilane + 4 Ammonia (R00084, EC 2.5.1.61). Catalysed by hydroxymethylbilane synthase: J164_00740.
Step 6: Hydroxymethylbilane <=> Uroporphyrinogen III. Hydroxymethylbilane <=> Uroporphyrinogen III + H2O (R03165, EC 4.2.1.75). Catalysed by uroporphyrinogen-III synthase: J164_00330.
Step 7: Uroporphyrinogen III <=> Coproporphyrinogen III. Uroporphyrinogen III <=> Coproporphyrinogen III + 4 CO2 (R03197, EC 4.1.1.37). Catalysed by uroporphyrinogen decarboxylase: J164_03174.
Step 8: Coproporphyrinogen III <=> Protoporphyrinogen IX. Coproporphyrinogen III + Oxygen <=> Protoporphyrinogen IX + 2 CO2 + 2 H2O (R03220, EC 1.3.3.3). Catalysed by coproporphyrinogen III oxidase: J164_04238.
Step 9: Protoporphyrinogen IX => Protoporphyrin. Protoporphyrinogen IX + 3 Acceptor <=> Protoporphyrin + 3 Reduced acceptor (R12605, EC 1.3.99.-). Catalysed by protoporphyrinogen IX oxidase: J164_01544.
Step 10: Protoporphyrin <=> Heme. Protoporphyrin + Fe2+ <=> Heme + 2 H+ (R00310, EC 4.98.1.1). Catalysed by protoporphyrin/coproporphyrin ferrochelatase: J164_04353.

Siroheme biosynthesis, glutamyl-tRNA => siroheme (module M00846, complete in this genome):
Step 1: L-Glutamyl-tRNA(Glu) <=> (S)-4-Amino-5-oxopentanoate. Reaction R04109 (J164_01067), as in step 2 of module M00121.
Step 2: (S)-4-Amino-5-oxopentanoate <=> 5-Aminolevulinate. Reaction R02272 (J164_03580, J164_04373), as in step 3 of module M00121.
Step 3: 5-Aminolevulinate <=> Porphobilinogen. Reaction R00036 (J164_04168), as in step 4 of module M00121.
Step 4: Porphobilinogen <=> Hydroxymethylbilane. Reaction R00084 (J164_00740), as in step 5 of module M00121.
Step 5: Hydroxymethylbilane <=> Uroporphyrinogen III. Reaction R03165 (J164_00330), as in step 6 of module M00121.
Step 6: Uroporphyrinogen III <=> Precorrin 2. 2 S-Adenosyl-L-methionine + Uroporphyrinogen III <=> 2 S-Adenosyl-L-homocysteine + Precorrin 2 (R03194, EC 2.1.1.107). Catalysed by uroporphyrin-III C-methyltransferase / precorrin-2 dehydrogenase / sirohydrochlorin ferrochelatase: J164_03499; uroporphyrin-III C-methyltransferase: J164_02303; uroporphyrin-III C-methyltransferase: J164_00329.
Step 7: Precorrin 2 <=> Sirohydrochlorin. Precorrin 2 + NAD+ <=> Sirohydrochlorin + NADH + H+ (R03947, EC 1.3.1.76). Catalysed by uroporphyrin-III C-methyltransferase / precorrin-2 dehydrogenase / sirohydrochlorin ferrochelatase: J164_03499; precorrin-2 dehydrogenase: J164_02305.
Step 8: Sirohydrochlorin <=> Siroheme. Siroheme + 2 H+ <=> Fe2+ + Sirohydrochlorin (R02864, EC 4.99.1.4). Catalysed by uroporphyrin-III C-methyltransferase / precorrin-2 dehydrogenase / sirohydrochlorin ferrochelatase: J164_03499.

Shikimate pathway, phosphoenolpyruvate + erythrose-4P => chorismate (module M00022, complete in this genome):
Step 1: Phosphoenolpyruvate + D-Erythrose 4-phosphate <=> 2-Dehydro-3-deoxy-D-arabino-heptonate 7-phosphate. Phosphoenolpyruvate + D-Erythrose 4-phosphate + H2O <=> 2-Dehydro-3-deoxy-D-arabino-heptonate 7-phosphate + Orthophosphate (R01826, EC 2.5.1.54). Catalysed by 3-deoxy-7-phosphoheptulonate synthase: J164_00663, J164_01123.
Step 2: 2-Dehydro-3-deoxy-D-arabino-heptonate 7-phosphate <=> 3-Dehydroquinate. 2-Dehydro-3-deoxy-D-arabino-heptonate 7-phosphate <=> 3-Dehydroquinate + Orthophosphate (R03083, EC 4.2.3.4). Catalysed by 3-dehydroquinate synthase: J164_03172.
Step 3: 3-Dehydroquinate <=> 3-Dehydroshikimate. 3-Dehydroquinate <=> 3-Dehydroshikimate + H2O (R03084, EC 4.2.1.10). Catalysed by 3-dehydroquinate dehydratase I: J164_04333; 3-dehydroquinate dehydratase II: J164_00650.
Step 4: 3-Dehydroshikimate <=> Shikimate. Shikimate + NADP+ <=> 3-Dehydroshikimate + NADPH + H+ (R02413, EC 1.1.1.25). Catalysed by shikimate dehydrogenase: J164_04162.
Step 5: Shikimate <=> Shikimate 3-phosphate. ATP + Shikimate <=> ADP + Shikimate 3-phosphate (R02412, EC 2.7.1.71). Catalysed by shikimate kinase: J164_03171.
Step 6: Shikimate 3-phosphate <=> 5-O-(1-Carboxyvinyl)-3-phosphoshikimate. Phosphoenolpyruvate + Shikimate 3-phosphate <=> Orthophosphate + 5-O-(1-Carboxyvinyl)-3-phosphoshikimate (R03460, EC 2.5.1.19). Catalysed by 3-phosphoshikimate 1-carboxyvinyltransferase: J164_01799.
Step 7: 5-O-(1-Carboxyvinyl)-3-phosphoshikimate <=> Chorismate. 5-O-(1-Carboxyvinyl)-3-phosphoshikimate <=> Chorismate + Orthophosphate (R01714, EC 4.2.3.5). Catalysed by chorismate synthase: J164_02890.

Tryptophan biosynthesis, chorismate => tryptophan (module M00023, complete in this genome):
Step 1: Chorismate <=> Anthranilate. Chorismate + Ammonia <=> Anthranilate + Pyruvate + H2O (R00985, EC 4.1.3.27). Catalysed by anthranilate synthase component I: J164_00595; anthranilate synthase component II: J164_00597. Alternatively: Chorismate + L-Glutamine <=> Anthranilate + Pyruvate + L-Glutamate (R00986, EC 4.1.3.27). Catalysed by anthranilate synthase component I: J164_00595; anthranilate synthase component II: J164_00597.
Step 2: Anthranilate <=> N-(5-Phospho-D-ribosyl)anthranilate. N-(5-Phospho-D-ribosyl)anthranilate + Diphosphate <=> Anthranilate + 5-Phospho-alpha-D-ribose 1-diphosphate (R01073, EC 2.4.2.18). Catalysed by anthranilate phosphoribosyltransferase: J164_00599.
Step 3: N-(5-Phospho-D-ribosyl)anthranilate <=> 1-(2-Carboxyphenylamino)-1-deoxy-D-ribulose 5-phosphate (R03509, EC 5.3.1.24). Catalysed by phosphoribosylanthranilate isomerase: J164_02883.
Step 4: 1-(2-Carboxyphenylamino)-1-deoxy-D-ribulose 5-phosphate <=> Indoleglycerol phosphate. 1-(2-Carboxyphenylamino)-1-deoxy-D-ribulose 5-phosphate <=> Indoleglycerol phosphate + CO2 + H2O (R03508, EC 4.1.1.48). Catalysed by indole-3-glycerol phosphate synthase: J164_00600.
Step 5: Indoleglycerol phosphate <=> L-Tryptophan. L-Serine + Indoleglycerol phosphate <=> L-Tryptophan + D-Glyceraldehyde 3-phosphate + H2O (R02722, EC 4.2.1.20). Catalysed by tryptophan synthase alpha chain: J164_02879; tryptophan synthase beta chain: J164_02881.

Glyoxylate cycle (module M00012, complete in this genome):
Step 1: Acetyl-CoA + Oxaloacetate <=> Citrate. Citrate + CoA <=> Acetyl-CoA + H2O + Oxaloacetate (R00351, EC 2.3.3.1, 2.3.3.5). Catalysed by citrate synthase: J164_03548; 2-methylcitrate synthase: J164_01268.
Step 2: Citrate <=> cis-Aconitate. Citrate <=> cis-Aconitate + H2O (R01325, EC 4.2.1.3). Catalysed by aconitate hydratase 2 / 2-methylisocitrate dehydratase: J164_02029; aconitate hydratase A / 2-methylisocitrate dehydratase: J164_02026.
Step 3: cis-Aconitate <=> Isocitrate. Isocitrate <=> cis-Aconitate + H2O (R01900, EC 4.2.1.3). Catalysed by aconitate hydratase 2 / 2-methylisocitrate dehydratase: J164_02029; aconitate hydratase A / 2-methylisocitrate dehydratase: J164_02026.
Step 4: Isocitrate <=> Glyoxylate. Isocitrate <=> Succinate + Glyoxylate (R00479, EC 4.1.3.1). Catalysed by isocitrate/methylisocitrate lyase: J164_00372.
Step 5: Acetyl-CoA + Glyoxylate <=> (S)-Malate. (S)-Malate + CoA <=> Acetyl-CoA + H2O + Glyoxylate (R00472, EC 2.3.3.9). Catalysed by malate synthase: J164_00371.
Step 6: (S)-Malate <=> Oxaloacetate. (S)-Malate + NAD+ <=> Oxaloacetate + NADH + H+ (R00342, EC 1.1.1.37). Catalysed by malate dehydrogenase: J164_01129.

Threonine biosynthesis, aspartate => homoserine => threonine (module M00018, complete in this genome):
Step 1: L-Aspartate <=> 4-Phospho-L-aspartate. ATP + L-Aspartate <=> ADP + 4-Phospho-L-aspartate (R00480, EC 2.7.2.4). Catalysed by bifunctional aspartokinase / homoserine dehydrogenase 1: J164_01964; bifunctional diaminopimelate decarboxylase / aspartate kinase: J164_03071.
Step 2: 4-Phospho-L-aspartate <=> L-Aspartate 4-semialdehyde. L-Aspartate 4-semialdehyde + Orthophosphate + NADP+ <=> 4-Phospho-L-aspartate + NADPH + H+ (R02291, EC 1.2.1.11). Catalysed by aspartate-semialdehyde dehydrogenase: J164_02888.
Step 3: L-Aspartate 4-semialdehyde <=> L-Homoserine. L-Homoserine + NAD+ <=> L-Aspartate 4-semialdehyde + NADH + H+ (R01773, EC 1.1.1.3). Catalysed by homoserine dehydrogenase: J164_03199; bifunctional aspartokinase / homoserine dehydrogenase 1: J164_01964. Alternatively: L-Homoserine + NADP+ <=> L-Aspartate 4-semialdehyde + NADPH + H+ (R01775, EC 1.1.1.3). Catalysed by homoserine dehydrogenase: J164_03199; bifunctional aspartokinase / homoserine dehydrogenase 1: J164_01964.
Step 4: L-Homoserine <=> O-Phospho-L-homoserine. ATP + L-Homoserine <=> ADP + O-Phospho-L-homoserine (R01771, EC 2.7.1.39). Catalysed by homoserine kinase: J164_01965.
Step 5: O-Phospho-L-homoserine <=> L-Threonine. O-Phospho-L-homoserine + H2O <=> L-Threonine + Orthophosphate (R01466, EC 4.2.3.1). Catalysed by threonine synthase: J164_01967.

Pantothenate biosynthesis, valine/L-aspartate => pantothenate (module M00119, complete in this genome):
Step 1: L-Valine <=> 3-Methyl-2-oxobutanoic acid. Reaction R01214 (J164_01049), as in step 5 of module M00019.
Step 2: 3-Methyl-2-oxobutanoic acid <=> 2-Dehydropantoate. 5,10-Methylenetetrahydrofolate + 3-Methyl-2-oxobutanoic acid + H2O <=> Tetrahydrofolate + 2-Dehydropantoate (R01226, EC 2.1.2.11). Catalysed by 3-methyl-2-oxobutanoate hydroxymethyltransferase: J164_01930.
Step 3: 2-Dehydropantoate <=> (R)-Pantoate. (R)-Pantoate + NADP+ <=> 2-Dehydropantoate + NADPH + H+ (R02472, EC 1.1.1.169). Catalysed by 2-dehydropantoate 2-reductase: J164_04196.
Step 4: New starting compound: L-Aspartate <=> beta-Alanine. L-Aspartate <=> beta-Alanine + CO2 (R00489, EC 4.1.1.11). Catalysed by aspartate 1-decarboxylase: J164_01932.
Step 5: (R)-Pantoate + beta-Alanine <=> Pantothenate. ATP + (R)-Pantoate + beta-Alanine <=> AMP + Diphosphate + Pantothenate (R02473, EC 6.3.2.1). Catalysed by pantoate--beta-alanine ligase: J164_01931.

Leucine biosynthesis, 2-oxoisovalerate => 2-oxoisocaproate (module M00432, complete in this genome):
Step 1: 3-Methyl-2-oxobutanoic acid + Acetyl-CoA <=> alpha-Isopropylmalate. alpha-Isopropylmalate + CoA <=> Acetyl-CoA + 3-Methyl-2-oxobutanoic acid + H2O (R01213, EC 2.3.3.13). Catalysed by 2-isopropylmalate synthase: J164_03616.
Step 2: alpha-Isopropylmalate <=> (2R,3S)-3-Isopropylmalate. alpha-Isopropylmalate <=> 2-Isopropylmaleate + H2O (R03968, EC 4.2.1.33). Catalysed by 3-isopropylmalate/(R)-2-methylmalate dehydratase large subunit: J164_03619; 3-isopropylmalate/(R)-2-methylmalate dehydratase small subunit: J164_03618. Then: (2R,3S)-3-Isopropylmalate <=> 2-Isopropylmaleate + H2O (R04001, EC 4.2.1.33). Catalysed by 3-isopropylmalate/(R)-2-methylmalate dehydratase large subunit: J164_03619; 3-isopropylmalate/(R)-2-methylmalate dehydratase small subunit: J164_03618.
Step 3: (2R,3S)-3-Isopropylmalate => 4-Methyl-2-oxopentanoate. (2R,3S)-3-Isopropylmalate + NAD+ <=> (2S)-2-Isopropyl-3-oxosuccinate + NADH + H+ (R04426, EC 1.1.1.85). Catalysed by 3-isopropylmalate dehydrogenase: J164_03617. Then: 4-Methyl-2-oxopentanoate + CO2 <=> (2S)-2-Isopropyl-3-oxosuccinate (R01652). Non-enzymatic.

dTDP-L-Rha biosynthesis, Glc-1P => dTDP-L-Rha (module M00793, complete in this genome):
Step 1: D-Glucose 1-phosphate <=> dTDP-glucose. dTTP + D-Glucose 1-phosphate <=> Diphosphate + dTDP-glucose (R02328, EC 2.7.7.24). Catalysed by glucose-1-phosphate thymidylyltransferase: J164_03742.
Step 2: dTDP-glucose <=> dTDP-4-oxo-6-deoxy-D-glucose. dTDP-glucose <=> dTDP-4-oxo-6-deoxy-D-glucose + H2O (R06513, EC 4.2.1.46). Catalysed by dTDP-glucose 4,6-dehydratase: J164_03743.
Step 3: dTDP-4-oxo-6-deoxy-D-glucose <=> dTDP-4-dehydro-beta-L-rhamnose (R06514, EC 5.1.3.13). Catalysed by dTDP-4-dehydrorhamnose 3,5-epimerase: J164_03741.
Step 4: dTDP-4-dehydro-beta-L-rhamnose <=> dTDP-L-rhamnose. dTDP-L-rhamnose + NADP+ <=> dTDP-4-dehydro-beta-L-rhamnose + NADPH + H+ (R02777, EC 1.1.1.133). Catalysed by dTDP-4-dehydrorhamnose reductase: J164_03740.

Phenylalanine biosynthesis, chorismate => phenylpyruvate => phenylalanine (module M00024, complete in this genome):
Step 1: Chorismate <=> Prephenate (R01715, EC 5.4.99.5). Catalysed by chorismate mutase: J164_03805; chorismate mutase / prephenate dehydratase: J164_01798.
Step 2: Prephenate <=> Phenylpyruvate. Prephenate <=> Phenylpyruvate + H2O + CO2 (R01373, EC 4.2.1.51, 4.2.1.91). Catalysed by cyclohexadienyl dehydratase: J164_00715; chorismate mutase / prephenate dehydratase: J164_01798.
Step 3: Phenylpyruvate <=> L-Phenylalanine. L-Phenylalanine + 2-Oxoglutarate <=> Phenylpyruvate + L-Glutamate (R00694, EC 2.6.1.57, 2.6.1.9). Catalysed by histidinol-phosphate aminotransferase: J164_01776, J164_01974, J164_03583; aromatic-amino-acid transaminase: J164_00236.

C5 isoprenoid biosynthesis, non-mevalonate pathway (module M00096, partly present):
Step 1: D-Glyceraldehyde 3-phosphate + Pyruvate <=> 1-Deoxy-D-xylulose 5-phosphate. Pyruvate + D-Glyceraldehyde 3-phosphate <=> 1-Deoxy-D-xylulose 5-phosphate + CO2 (R05636, EC 2.2.1.7). Catalysed by 1-deoxy-D-xylulose-5-phosphate synthase: J164_02732.
Step 2: 1-Deoxy-D-xylulose 5-phosphate <=> 2-C-Methyl-D-erythritol 4-phosphate. 2-C-Methyl-D-erythritol 4-phosphate + NADP+ <=> 1-Deoxy-D-xylulose 5-phosphate + NADPH + H+ (R05688, EC 1.1.1.267). Catalysed by 1-deoxy-D-xylulose-5-phosphate reductoisomerase: J164_01557.
Step 3: 2-C-Methyl-D-erythritol 4-phosphate <=> 4-(Cytidine 5'-diphospho)-2-C-methyl-D-erythritol. 2-C-Methyl-D-erythritol 4-phosphate + CTP <=> 4-(Cytidine 5'-diphospho)-2-C-methyl-D-erythritol + Diphosphate (R05633, EC 2.7.7.60). Catalysed by 2-C-methyl-D-erythritol 4-phosphate cytidylyltransferase: J164_01863.
Step 4: 4-(Cytidine 5'-diphospho)-2-C-methyl-D-erythritol <=> 2-Phospho-4-(cytidine 5'-diphospho)-2-C-methyl-D-erythritol. 4-(Cytidine 5'-diphospho)-2-C-methyl-D-erythritol + ATP <=> 2-Phospho-4-(cytidine 5'-diphospho)-2-C-methyl-D-erythritol + ADP (R05634, EC 2.7.1.148). Catalysed by 4-diphosphocytidyl-2-C-methyl-D-erythritol kinase: J164_01070.
Step 5: 2-Phospho-4-(cytidine 5'-diphospho)-2-C-methyl-D-erythritol <=> 2-C-Methyl-D-erythritol 2,4-cyclodiphosphate. 2-Phospho-4-(cytidine 5'-diphospho)-2-C-methyl-D-erythritol <=> 2-C-Methyl-D-erythritol 2,4-cyclodiphosphate + CMP (R05637, EC 4.6.1.12). Catalysed by 2-C-methyl-D-erythritol 2,4-cyclodiphosphate synthase: J164_01864.
Step 6: 2-C-Methyl-D-erythritol 2,4-cyclodiphosphate <=> 1-Hydroxy-2-methyl-2-butenyl 4-diphosphate. 2-C-Methyl-D-erythritol 2,4-cyclodiphosphate + 2 Reduced ferredoxin <=> 1-Hydroxy-2-methyl-2-butenyl 4-diphosphate + H2O + 2 Oxidized ferredoxin (R08689, EC 1.17.7.1). Catalysed by (E)-4-hydroxy-3-methylbut-2-enyl-diphosphate synthase: J164_01943. Alternatively: 1-Hydroxy-2-methyl-2-butenyl 4-diphosphate + H2O + Oxidized flavodoxin <=> 2-C-Methyl-D-erythritol 2,4-cyclodiphosphate + Reduced flavodoxin (R10859, EC 1.17.7.3). Catalysed by (E)-4-hydroxy-3-methylbut-2-enyl-diphosphate synthase: J164_01943.
Step 7: 1-Hydroxy-2-methyl-2-butenyl 4-diphosphate <=> Isopentenyl diphosphate. 1-Hydroxy-2-methyl-2-butenyl 4-diphosphate + 2 Reduced ferredoxin + 2 H+ <=> Isopentenyl diphosphate + 2 Oxidized ferredoxin + H2O (R05884, EC 1.17.7.4). Catalysed by 4-hydroxy-3-methylbut-2-en-1-yl diphosphate reductase: J164_01394.
Step 8: Isopentenyl diphosphate <=> Dimethylallyl diphosphate. Reaction R01123. No gene is listed for this step.

Lysine biosynthesis, DAP aminotransferase pathway, aspartate => lysine (module M00527, partly present):
Step 1: L-Aspartate <=> 4-Phospho-L-aspartate. Reaction R00480 (J164_01964, J164_03071), as in step 1 of module M00018.
Step 2: 4-Phospho-L-aspartate <=> L-Aspartate 4-semialdehyde. Reaction R02291 (J164_02888), as in step 2 of module M00018.
Step 3: L-Aspartate 4-semialdehyde <=> (2S,4S)-4-Hydroxy-2,3,4,5-tetrahydrodipicolinate. L-Aspartate 4-semialdehyde + Pyruvate <=> (2S,4S)-4-Hydroxy-2,3,4,5-tetrahydrodipicolinate + H2O (R10147, EC 4.3.3.7). Catalysed by 4-hydroxy-tetrahydrodipicolinate synthase: J164_01902.
Step 4: (2S,4S)-4-Hydroxy-2,3,4,5-tetrahydrodipicolinate <=> 2,3,4,5-Tetrahydrodipicolinate. 2,3,4,5-Tetrahydrodipicolinate + NAD+ + H2O <=> (2S,4S)-4-Hydroxy-2,3,4,5-tetrahydrodipicolinate + NADH + H+ (R04198, EC 1.17.1.8). Catalysed by 4-hydroxy-tetrahydrodipicolinate reductase: J164_02004. Alternatively: 2,3,4,5-Tetrahydrodipicolinate + NADP+ + H2O <=> (2S,4S)-4-Hydroxy-2,3,4,5-tetrahydrodipicolinate + NADPH + H+ (R04199, EC 1.17.1.8). Catalysed by 4-hydroxy-tetrahydrodipicolinate reductase: J164_02004.
Step 5: 2,3,4,5-Tetrahydrodipicolinate <=> LL-2,6-Diaminoheptanedioate. Reaction R07613. No gene is listed for this step.
Step 6: LL-2,6-Diaminoheptanedioate <=> meso-2,6-Diaminoheptanedioate (R02735, EC 5.1.1.7). Catalysed by diaminopimelate epimerase: J164_00751.
Step 7: meso-2,6-Diaminoheptanedioate <=> L-Lysine. meso-2,6-Diaminoheptanedioate <=> L-Lysine + CO2 (R00451, EC 4.1.1.20). Catalysed by diaminopimelate decarboxylase: J164_03338; bifunctional diaminopimelate decarboxylase / aspartate kinase: J164_03071.

Ubiquinone biosynthesis, prokaryotes, chorismate (+ polyprenyl-PP) => ubiquinol (module M00117, partly present):
Step 1: Chorismate <=> 4-Hydroxybenzoate. 4-Hydroxybenzoate + Pyruvate <=> Chorismate (R01302, EC 4.1.3.40). Catalysed by chorismate lyase / 3-hydroxybenzoate synthase: J164_04232.
Step 2: 4-Hydroxybenzoate + all-trans-Polyprenyl diphosphate <=> 4-Hydroxy-3-polyprenylbenzoate. all-trans-Polyprenyl diphosphate + 4-Hydroxybenzoate <=> 4-Hydroxy-3-polyprenylbenzoate + Diphosphate (R05000, EC 2.5.1.39). Catalysed by 4-hydroxybenzoate polyprenyltransferase: J164_00508.
